Lactobacillus johnsonii strain UMNLJ114 (Tjmoutinho/Lactobacillus), a genome-scale metabolic model of Lactobacillus johnsonii: subsystems with one or two reactions
The model file names no subsystems; reactions are grouped by the subsystem or pathway that their identifiers have in BiGG, VMH, KEGG or MetaCyc, so a group may be only a fragment of its pathway.

- S-Ribosylhomocysteine => Homocysteine + 4-5-dihydroxy-2-3-pentanedione in the cytosol. S-ribosylhomocysteine lyase (EC 4.4.1.21), encoded by 33959_._337_._peg_._1886.
Subsystem: S-adenosyl-L-methionine cycle I

- ATP + D-fructose-6-phosphate <=> ADP + H+ + D-fructose-1,6-bisphosphate in the cytosol. ATP:D-fructose-6-phosphate 1-phosphotransferase (EC 2.7.1.11), encoded by 33959_._337_._peg_._770 or (33959_._337_._peg_._67 or 33959_._337_._peg_._68).
- D-fructose-1,6-bisphosphate <=> Glycerone-phosphate + Glyceraldehyde3-phosphate in the cytosol. D-fructose-1,6-bisphosphate D-glyceraldehyde-3-phosphate-lyase (glycerone-phosphate-forming) (EC 4.1.2.13), encoded by 33959_._337_._peg_._1512.
Subsystem: Methane metabolism

- ATP + CoA + Citrate <=> ADP + Phosphate + Acetyl-CoA + Oxaloacetate in the cytosol. acetyl-CoA:oxaloacetate C-acetyltransferase [(pro-S)-carboxymethyl-forming, ADP-phosphorylating] (EC 2.3.3.8), encoded by 33959_._337_._peg_._489.
- L-Malate <=> H2O + Fumarate in the cytosol. (S)-malate hydro-lyase (fumarate-forming) (EC 4.2.1.2), encoded by 33959_._337_._peg_._235.
Subsystem: Citrate cycle (TCA cycle)

- H2O + PPi => 2 Phosphate + H+ in the cytosol. diphosphate phosphohydrolase (EC 3.6.1.1), encoded by 33959_._337_._peg_._159.
Subsystem: (aminomethyl)phosphonate degradation

- H2O + N-Acetyl-beta-alanine <=> Acetate + beta-Alanine in the cytosol. N-Acetyl-beta-alanine amidohydrolase (EC 3.5.1.21), encoded by 33959_._337_._peg_._1052.
Subsystem: beta-Alanine metabolism

- CTP + Ciliatine <=> PPi + H+ + CMPciliatine in the cytosol. CTP:ethanolamine-phosphate cytidylyltransferase (EC 2.7.7.14), encoded by 33959_._337_._peg_._1634.
Subsystem: Phosphonate and phosphinate metabolism

- ATP + Acetate <=> ADP + Acetylphosphate in the cytosol. ATP:acetate phosphotransferase (EC 2.7.2.1, 2.7.2.15), encoded by 33959_._337_._peg_._488 or 33959_._337_._peg_._690.
- Phosphate + Acetyl-CoA <=> CoA + Acetylphosphate in the cytosol. acetyl-CoA:phosphate acetyltransferase (EC 2.3.1.8), encoded by 33959_._337_._peg_._460.
Subsystem: Taurine and hypotaurine metabolism

- H2O + NAD + beta-Alanopine <=> NADH + Pyruvate + H+ + beta-Alanine in the cytosol. N-(D-1-carboxyethyl)-beta-alanine:NAD+ oxidoreductase (beta-alanine-forming) (EC 1.5.1.26), encoded by 33959_._337_._peg_._253.
Subsystem: pyruvate fermentation to opines

- NAD + CoA + Acetaldehyde <=> NADH + Acetyl-CoA + H+ in the cytosol. acetaldehyde:NAD+ oxidoreductase (CoA-acetylating) (EC 1.2.1.10), encoded by 33959_._337_._peg_._1670.
- L-Phenylalanine + H+ => CO2 + Phenethylamine in the cytosol. L-phenylalanine carboxy-lyase (phenylethylamine-forming) (EC 4.1.1.28, 4.1.1.53), encoded by 33959_._337_._peg_._1529.
Subsystem: Phenylalanine metabolism

- 2 Acetyl-CoA <=> CoA + Acetoacetyl-CoA in the cytosol. Acetyl-CoA:acetyl-CoA C-acetyltransferase (EC 2.3.1.9), encoded by 33959_._337_._peg_._1723 or 33959_._337_._peg_._1723.
- NAD + 1-Alcohol <=> NADH + H+ + RCHO in the cytosol. primary_alcohol:NAD+ oxidoreductase (EC 1.1.1.1, 1.1.1.71), encoded by 33959_._337_._peg_._1670.
Subsystem: Fatty Acid Degradation

- H2O + 2 H+ + Citrulline <=> CO2 + NH3 + Ornithine in the cytosol. L-Citrulline N5-carbamoyldihydrolase (EC 3.5.1.20), encoded by 33959_._337_._peg_._1621 or 33959_._337_._peg_._1769 or 33959_._337_._peg_._244.
Subsystem: L-proline biosynthesis II (from arginine)

- UDP-N-acetyl-D-mannosamine + Undecaprenyl diphospho N-acetyl-glucosamine <=> UDP + N-Acetyl-beta-D-mannosaminyl-1,4-N-acetyl-D- glucosaminyldiphosphoundecaprenol in the cytosol. UDP-N-acetyl-D-mannosamine:N-acetyl-beta-D-glucosaminyldiphosphoundecaprenol beta-1,4-N-acetylmannosaminyltransferase (EC 2.4.1.187), encoded by 33959_._337_._peg_._1645.
Subsystem: poly(ribitol phosphate) wall teichoic acid biosynthesis I (B. subtilis)

- S-Adenosyl-L-methionine + Cycloartenol <=> S-Adenosyl-homocysteine + H+ + 24-Methylenecycloartanol in the cytosol. rxn07312 (EC 2.1.1.41), encoded by 33959_._337_._peg_._254.
- S-Adenosyl-L-methionine + Zymosterol <=> S-Adenosyl-homocysteine + H+ + Fecosterol in the cytosol. S-Adenosyl-L-methionine:zymosterol C-methyltransferase (EC 2.1.1.41), encoded by 33959_._337_._peg_._254.
Subsystem: Steroid biosynthesis

- 2 Sucrose <=> D-Glucose + 1F-beta-D-Fructosylsucrose in the cytosol. sucrose:sucrose 1'-beta-D-fructosyltransferase (EC 2.4.1.99), encoded by 33959_._337_._peg_._190.
Subsystem: fructan biosynthesis

- Glycerol [cytosol] <=> Glycerol [extracellular]. glycerol transport in/out via diffusion reversible, encoded by 33959_._337_._peg_._1307.
Subsystem: glycerol degradation I

- ATP + Dephospho-CoA <=> Adenine + 2'-(5''-triphosphoribosyl)-3'-dephospho-CoA in the cytosol. ATP:3'-dephospho-CoA 5-triphosphoribosyltransferase (EC 2.4.2.52, 2.7.8.25), encoded by 33959_._337_._peg_._1189.
Subsystem: citrate lyase activation

- ATP + Inositol 1,3,4,6-tetrakisphosphate <=> ADP + Inositol 1,3,4,5,6-pentakisphosphate in the cytosol. ATP:1D-myo-inositol-1,3,4,6-tetrakisphosphate 5-phosphotransferase (EC 2.7.1.140), encoded by 33959_._337_._peg_._1018.
Subsystem: Inositol phosphate metabolism

- L-Arginine + Glyceraldehyde3-phosphate <=> Phosphate + H+ + L-N2-(2-Carboxyethyl)arginine in the cytosol. rxn03762 (EC 2.5.1.66), encoded by 33959_._337_._peg_._1328.
Subsystem: Clavulanic acid biosynthesis

- ATP + Riboflavin <=> ADP + FMN + H+ in the cytosol. ATP:riboflavin 5'-phosphotransferase (EC 2.7.1.26), encoded by 33959_._337_._peg_._267 and 33959_._337_._peg_._267.
- ATP + FMN => PPi + FAD in the cytosol. ATP:FMN adenylyltransferase (EC 2.7.7.2), encoded by 33959_._337_._peg_._267 and 33959_._337_._peg_._267.
Subsystem: Riboflavin metabolism

- Sedoheptulose 1,7-bisphosphate <=> Glycerone-phosphate + D-Erythrose4-phosphate in the cytosol. Sedoheptulose 1,7-bisphosphate D-glyceraldehyde-3-phosphate-lyase (EC 4.1.2.-, 4.1.2.13), encoded by 33959_._337_._peg_._1512.
- Phosphate + D-fructose-6-phosphate => H2O + Acetylphosphate + D-Erythrose4-phosphate in the cytosol. D-fructose-6-phosphate D-erythrose-4-phosphate-lyase (adding phosphate; acetyl-phosphate-forming) (EC 4.1.2.22), encoded by 33959_._337_._peg_._1833.
Subsystem: Carbon fixation in photosynthetic organisms

- H2O + Acetyl-CoA + Acetoacetyl-CoA => CoA + H+ + HMG-CoA in the cytosol. acetyl-CoA:acetoacetyl-CoA C-acetyltransferase (thioester-hydrolysing, carboxymethyl-forming) (EC 2.3.3.10, 4.1.3.5), encoded by 33959_._337_._peg_._1725.
Subsystem: Synthesis and degradation of ketone bodies

- CMP + 2 H+ + Plasmenylethanolamine <=> CDPethanolamine + 1-Alkenyl-2-acylglycerol in the cytosol. rxn07261 (EC 2.7.8.1), encoded by 33959_._337_._peg_._1229.
- CDPethanolamine + 1-Alkyl-2-acylglycerol <=> CMP + 2 H+ + 1-Alkyl-2-acylglycerophosphoethanolamine in the cytosol. CDPethanolamine:1-alkyl-2-acylglycerol ethanolaminephosphotransferase (EC 2.7.8.1), encoded by 33959_._337_._peg_._1229.
Subsystem: Ether lipid metabolism

- UDP-galactose + Undecaprenylphosphate <=> UMP + alpha-D-Galactosyl-diphosphoundecaprenol in the cytosol. UDP galactose:undecaprenyl-phosphate galactose phosphotransferase (EC 2.7.8.6), encoded by 33959_._337_._peg_._1426.
Subsystem: succinoglycan biosynthesis

- 2-Oxo-6-aminocaproate => H2O + H+ + delta1-Piperideine-2-carboxylate in the cytosol. 6-Amino-2-oxohexanoate cyclation, no gene assigned.
Subsystem: Lysine degradation

- NAD + trans-3-Chloro-2-propene-1-ol <=> NADH + H+ + 3-Chloroallyl aldehyde in the cytosol. trans-3-Chloro-2-propene-1-ol:NAD+ oxidoreductase (EC 1.1.1.1), encoded by 33959_._337_._peg_._1670.
- NAD + cis-3-Chloro-2-propene-1-ol <=> NADH + H+ + cis-3-Chloroallyl aldehyde in the cytosol. cis-3-Chloro-2-propene-1-ol:NAD+ oxidoreductase (EC 1.1.1.1), encoded by 33959_._337_._peg_._1670.
Subsystem: Chloroalkane and chloroalkene degradation

- S-Adenosyl-L-methionine + Apigenin <=> S-Adenosyl-homocysteine + H+ + Acacetin in the cytosol. S-Adenosyl-L-methionine:5,7,4'-trihydroxyflavone 4'-O-methyltransferase (EC 2.1.1.75), encoded by 33959_._337_._peg_._286.
Subsystem: Flavone and flavonol biosynthesis

- ACTN <=> (S)-Acetoin in the cytosol. (R)-Acetoin racemase (EC 5.1.2.4), encoded by 33959_._337_._peg_._625.
Subsystem: Butanoate metabolism

- ATP + Streptomycin <=> ADP + Streptomycin 6-phosphate in the cytosol. ATP:streptomycin 6-phosphotransferase (EC 2.7.1.72), encoded by 33959_._337_._peg_._67 or 33959_._337_._peg_._68.
- NADP + dTDP-rhamnose <=> NADPH + H+ + dTDP-4-oxo-L-rhamnose in the cytosol. dTDP-6-deoxy-L-mannose:NADP+ 4-oxidoreductase (EC 1.1.1.133), encoded by 33959_._337_._peg_._1974 or 33959_._337_._peg_._1974.
Subsystem: Streptomycin biosynthesis

- Isopentenyldiphosphate + Farnesyldiphosphate => PPi + H+ + trans,trans,cis-Geranylgeranyl diphosphate in the cytosol. Farnesyl diphosphate:Isopentenyl diphosphate farnesyl cistransferase (EC 2.5.1.-), encoded by 33959_._337_._peg_._279.
Subsystem: rubber biosynthesis

- H2O + NADP + Nitrite <=> NADPH + H+ + Nitrate in the cytosol. nitrite:NADP+ oxidoreductase (EC 1.7.1.2, 1.7.1.3), encoded by 33959_._337_._peg_._723.
Subsystem: Nitrogen metabolism

- DMAPP + Leachianone G <=> PPi + H+ + Sophoraflavanone G in the cytosol. dimethylallyl-diphosphate:leachianone-G 2''-dimethylallyltransferase (EC 2.5.1.71), encoded by 33959_._337_._peg_._1717.
Subsystem: sophoraflavanone G biosynthesis

- NAD + (2-Naphthyl)methanol <=> NADH + H+ + 2-Naphthaldehyde in the cytosol. (2-naphthyl)methanol:NAD+ oxidoreductase (EC 1.1.1.1), encoded by 33959_._337_._peg_._1670.
- NAD + 1-Naphthalenemethanol <=> NADH + H+ + 1-Naphthaldehyde in the cytosol. 1-hydroxymethylnaphthalene:NAD+ oxidoreductase (EC 1.1.1.1), encoded by 33959_._337_._peg_._1670.
Subsystem: Naphthalene degradation

- NAD + 6-Phospho-D-gluconate <=> NADH + CO2 + D-Ribulose5-phosphate in the cytosol. rxn11040 (EC 1.1.1.343, 1.1.1.44), encoded by 33959_._337_._peg_._42.
Subsystem: heterolactic fermentation

- ADP [cytosol] + Phosphate [cytosol] + 4 H+ [extracellular] <=> H2O [cytosol] + ATP [cytosol] + 3 H+ [cytosol]. F(1)-ATPase (EC 3.6.3.14, 7.1.2.2), encoded by 33959_._337_._peg_._1193 and 33959_._337_._peg_._1194 and 33959_._337_._peg_._1195 and 33959_._337_._peg_._1196 and 33959_._337_._peg_._1197.
Subsystem: ATP biosynthesis

- L-Alanine <=> D-Alanine in the cytosol. alanine racemase (EC 5.1.1.1), encoded by 33959_._337_._peg_._2009 or 33959_._337_._peg_._557.
- ATP + 2 D-Alanine => ADP + Phosphate + H+ + Ala-Ala in the cytosol. D-AlanineD-Alanine ligase (ADP-forming) (EC 6.3.2.4), no gene assigned.
Subsystem: D-Alanine metabolism

- CTP + KDO => PPi + H+ + CMP-KDO in the cytosol. CTP:3-deoxy-D-manno-octulosonate cytidylyltransferase (EC 2.7.7.38), encoded by 33959_._337_._peg_._278.
Subsystem: Lipopolysaccharide biosynthesis

- D-Lactate + Ubiquinone-8 => Pyruvate + Ubiquinol-8 in the cytosol. D-lactate dehydrogenase (EC 1.1.-.-, 1.1.2.4, 1.1.5.-), encoded by 33959_._337_._peg_._1761.
Subsystem: superpathway of methylglyoxal degradation

- NADH + H+ + Ubiquinone-8 => NAD + Ubiquinol-8 in the cytosol. dihydronicotinamide adenine dinucleotide-coenzyme Q reductase (EC 1.6.5.2, 1.6.5.3, 1.6.5.9), encoded by 33959_._337_._peg_._1524.
Subsystem: aerobic respiration I (cytochrome c)

- H2O + 2'-Hydroxybiphenyl-2-sulfinate <=> Sulfite + 2-Biphenylol in the cytosol. 2'-hydroxybiphenyl-2-sulfinate sulfohydrolase (EC 3.13.1.3), encoded by 33959_._337_._peg_._1341.
Subsystem: dibenzothiophene desulfurization

- H2O + 3-Ketolactose <=> beta-D-Glucose + 3-Keto-beta-D-galactose in the cytosol. 3-Ketolactose galactohydrolase (EC 3.2.1.23), encoded by 33959_._337_._peg_._1589 or 33959_._337_._peg_._303.
Subsystem: lactose degradation II

- Violaxanthin <=> Neoxanthin in the cytosol. violaxanthin-neoxanthin isomerase (epoxide-opening) (EC 5.3.99.9), encoded by 33959_._337_._peg_._1134 or 33959_._337_._peg_._1911.
- 9'-cis-Neoxanthin <=> 9-cis-Violaxanthin in the cytosol. violaxanthin-neoxanthin isomerase (epoxide-opening) (EC 5.3.99.9), encoded by 33959_._337_._peg_._1134 or 33959_._337_._peg_._1911.
Subsystem: Carotenoid biosynthesis

- (Z)-Phenylacetaldehyde oxime <=> H2O + Benzyl cyanide in the cytosol. (Z)-phenylacetaldehyde-oxime hydro-lyase (EC 4.99.1.7), encoded by 33959_._337_._peg_._2009.
Subsystem: Cyanoamino acid metabolism

- Isopentenyldiphosphate + Geranylgeranyl diphosphate => PPi + H+ + pendp in the cytosol. geranylgeranyl-diphosphate:isopentenyl-diphosphate transtransferase (EC 2.5.1.81), encoded by 33959_._337_._peg_._1803.
Subsystem: ophiobolin F biosynthesis

- Acetyl-CoA + Propionyl-CoA <=> CoA + 2-Methylacetoacetyl-CoA in the cytosol. acetyl-CoA:propanoyl-CoA 2-C-acetyltransferase (EC 2.3.1.16, 2.3.1.9), encoded by 33959_._337_._peg_._1723.
- H2O + NAD + L-Leucine => NADH + NH3 + H+ + 4MOP in the cytosol. L-leucine:NAD+ oxidoreductase(deaminating) (EC 1.4.1.9), no gene assigned.
Subsystem: Valine, leucine and isoleucine degradation

- NADH + H+ + Chloral hydrate <=> H2O + NAD + Trichloroethanol in the cytosol. Trichloroethanol:NAD+ oxidoreductase (EC 1.1.1.1), encoded by 33959_._337_._peg_._1670.
Subsystem: Metabolism of xenobiotics by cytochrome P450

- Phosphate + H+ + GDP-L-galactose <=> GDP + L-Galactose 1-phosphate in the cytosol. rxn07493 (EC 2.7.7.-, 2.7.7.69), encoded by 33959_._337_._peg_._799.
Subsystem: Ascorbate and aldarate metabolism

- CMP-N-acetylneuraminate + GM3 <=> CMP + H+ + GD3 in the cytosol. CMP-N-acetylneuraminate:alpha-N-acetylneuraminyl-2,3-beta-D-galactoside alpha-2,8-N-acetylneuraminyltransferase (EC 2.4.99.8), encoded by 33959_._337_._peg_._637.
- H2O + GM1 <=> Galactose + GM2 in the cytosol. D-Galactosyl-N-acetyl-D-galactosaminyl-(N-acetylneuraminyl)-D- galactosyl-D-glucosylceramide galactohydrolase (EC 3.2.1.23), encoded by 33959_._337_._peg_._1589 or 33959_._337_._peg_._303.
Subsystem: Glycosphingolipid biosynthesis - ganglio series

- H+ + 4-Carboxymuconolactone => CO2 + 3-oxoadipate-enol-lactone in the cytosol. 4-Carboxymuconolactone carboxy-lyase (EC 4.1.1.44), encoded by 33959_._337_._peg_._1667.
- H2O + NADP + CO2 + Quinol => NADPH + O2 + 2 H+ + 4-Hydroxybenzoate in the cytosol. 4-hydroxybenzoate,NADPH:oxygen oxidoreductase (1-hydroxylating, decarboxylating) (EC 1.14.13.64), no gene assigned.
Subsystem: Benzoate degradation

- NAD + Glycerol <=> NADH + H+ + D-Glyceraldehyde in the cytosol. Glycerol:NAD+ oxidoreductase (EC 1.1.1.-, 1.1.1.1, 1.1.1.21), encoded by 33959_._337_._peg_._1670.
- ATP + Glycerone <=> ADP + H+ + Glycerone-phosphate in the cytosol. ATP:glycerone phosphotransferase (EC 2.7.1.29), encoded by 33959_._337_._peg_._1978.
Subsystem: Glycerolipid metabolism

- H2O + H+ + 5'-Deoxy-5-fluorocytidine <=> NH3 + Doxifluridine in the cytosol. 5'-deoxy-5-fluorocytidine aminohydrolase (EC 3.5.4.5), encoded by 33959_._337_._peg_._1948 or 33959_._337_._peg_._640.
Subsystem: Drug metabolism - other enzymes

- CO2 + 2-Oxobutyrate <=> H+ + Methyloxaloacetate in the cytosol. methyloxaloacetate carboxy-lyase (2-oxobutanoate-forming) (EC 4.1.1.3), encoded by 33959_._337_._peg_._1406.
Subsystem: C5-Branched dibasic acid metabolism

- ATP + Sedoheptulose7-phosphate <=> ADP + H+ + Sedoheptulose 1,7-bisphosphate in the cytosol. ATP:Sedoheptulose 7-phosphate 1-phosphotransferase (EC 2.7.1.11), encoded by 33959_._337_._peg_._770 or (33959_._337_._peg_._67 or 33959_._337_._peg_._68).
Subsystem: sedoheptulose bisphosphate bypass

- H+ + Hydroxypyruvate <=> CO2 + Glycolaldehyde in the cytosol. hydroxypyruvate carboxy-lyase (glycolaldehyde-forming) (EC 4.1.1.40), encoded by 33959_._337_._peg_._1667.
Subsystem: Glyoxylate and dicarboxylate metabolism

- NADP + D-glucose-6-phosphate <=> NADPH + H+ + 6-phospho-D-glucono-1-5-lactone in the cytosol. D-glucose-6-phosphate:NADP+ 1-oxidoreductase (EC 1.1.1.363, 1.1.1.49), encoded by 33959_._337_._peg_._704.
Subsystem: pentose phosphate pathway (oxidative branch) I

- ATP + L-Glutamate + Dihydropteroate => ADP + Phosphate + H+ + Dihydrofolate in the cytosol. 7,8-dihydropteroate:L-glutamate ligase (ADP-forming) (EC 6.3.2.12, 6.3.2.17), encoded by 33959_._337_._peg_._1217 and 33959_._337_._peg_._1217.
- ATP + L-Glutamate + Tetrahydrofolate => ADP + Phosphate + H+ + THF-L-glutamate in the cytosol. Tetrahydrofolate:L-glutamate gamma-ligase (ADP-forming) (EC 6.3.2.17), encoded by 33959_._337_._peg_._1217 and 33959_._337_._peg_._1217.
Subsystem: Folate biosynthesis

- D-Arabinonate <=> H2O + 2-Dehydro-3-deoxy-D-xylonate in the cytosol. D-Arabinonate hydro-lyase (EC 4.2.1.5), encoded by 33959_._337_._peg_._1259.
Subsystem: superpathway of pentose and pentitol degradation

- S-Adenosyl-homocysteine + H+ + BET => S-Adenosyl-L-methionine + Dimethylglycine in the cytosol. S-adenosyl-L-methionine:N,N-dimethylglycine N-methyltransferase (EC 2.1.1.-, 2.1.1.157, 2.1.1.161), no gene assigned.
- S-Adenosyl-homocysteine + H+ + Dimethylglycine => S-Adenosyl-L-methionine + Sarcosine in the cytosol. S-adenosyl-L-methionine:sarcosine N-methyltransferase (EC 2.1.1.-, 2.1.1.156, 2.1.1.157), no gene assigned.
Subsystem: glycine betaine biosynthesis IV (from glycine)

- NAD + CoA + 4MOP => NADH + CO2 + Isovaleryl-CoA in the cytosol. 4-methyl-2-oxopentanoate:NAD+ oxidoreductase (CoA-mehtylpropanoylating) (EC 1.2.1.25), no gene assigned.
Subsystem: L-leucine degradation I

- 1-4-Dihydroxy-2-naphthoate + Farnesylfarnesylgeraniol => CO2 + PPi + 2-Demethylmenaquinol 8 in the cytosol. 1,4-dihydroxy-2-naphthoate octaprenyltransferase (EC 2.5.1.74), no gene assigned.
- S-Adenosyl-L-methionine + 2-Demethylmenaquinol 8 => S-Adenosyl-homocysteine + H+ + Menaquinol 8 in the cytosol. S-adenosylmethione:2-demthylmenaquinole methyltransferase (menaquinone 8) (EC 2.1.1.163), no gene assigned.
Subsystem: superpathway of chorismate metabolism

- H2O + NAD + L-Isoleucine => NADH + NH3 + H+ + 3MOP in the cytosol. L-Isoleucine:NAD+ oxidoreductase(deaminating) (EC 1.4.1.9), no gene assigned.
Subsystem: Valine, leucine and isoleucine biosynthesis

- ocdca + ACP => H2O + Octadecanoyl-ACP in the cytosol. fatty-acyl-ACP hydrolase (EC 3.1.2.14), no gene assigned.
- CoA + CO2 + Acetoacetyl-ACP => Acetyl-CoA + Malonyl-acyl-carrierprotein- in the cytosol. FabH (EC 2.3.1.180), no gene assigned.
Subsystem: Fatty acid biosynthesis

- UDP-N-acetylglucosamine + Undecaprenylphosphate => UMP + Undecaprenyl diphospho N-acetyl-glucosamine in the cytosol. UDP-N-acetyl-D-glucosamine:undecaprenyl-phosphate N-acetyl-D-glucosamine phosphotransferase (EC 2.7.8.33), no gene assigned.
Subsystem: enterobacterial common antigen biosynthesis

- NAD + CoA + 3MOP => NADH + CO2 + 2-Methylbutyryl-CoA in the cytosol. (S)-3-methyl-2-oxopentanoate:NAD+ 2-oxidoreductase (CoA-methylbutanoylating) (EC 1.2.1.-, 1.2.1.25), no gene assigned.
Subsystem: L-isoleucine degradation I